Abiotrophia defectiva ATCC 49176 (MrKort/sbml-glpk_converter): Nucleotide salvage pathway
Organism: Abiotrophia defectiva ATCC 49176
4 reactions and 3 genes.

1. adenine phosphoribosyltransferase, EC 2.4.2.7
   Adenine + 5-Phospho-alpha-D-ribose 1-diphosphate => AMP + Diphosphate  (cytosol)
   Genes: 592010.4.peg.1495

2. guanine phosphoribosyltransferase, EC 2.4.2.8
   5-Phospho-alpha-D-ribose 1-diphosphate + Guanine => Diphosphate + GMP  (cytosol)
   Genes: 592010.4.peg.1171

3. hypoxanthine phosphoribosyltransferase (Hypoxanthine), EC 2.4.2.8
   5-Phospho-alpha-D-ribose 1-diphosphate + Hypoxanthine => Diphosphate + IMP  (cytosol)
   Genes: 592010.4.peg.1171

4. uracil phosphoribosyltransferase, EC 2.4.2.9
   5-Phospho-alpha-D-ribose 1-diphosphate + uracil => Diphosphate + UMP  (cytosol)
   Genes: unknown gene and 592010.4.peg.966